Ribosome - Citrobacter sp. FDAARGOS_156
KEGG pathway cif03010
Organism: Citrobacter sp. FDAARGOS_156 (Prokaryotes > Bacteria > Enterobacteria > Citrobacter)
Projected from a reference pathway through KEGG orthologs, so not all of it need apply to this organism.
Class: Genetic Information Processing > Translation

Genes:
AL515_01480: 16S ribosomal RNA [K01977]
AL515_01905: 16S ribosomal RNA [K01977]
AL515_02475: 16S ribosomal RNA [K01977]
AL515_02695: 16S ribosomal RNA [K01977]
AL515_03395: 16S ribosomal RNA [K01977]
AL515_05750: 16S ribosomal RNA [K01977]
AL515_17445: 16S ribosomal RNA [K01977]
AL515_21205: 16S ribosomal RNA [K01977]
AL515_01490: 23S ribosomal RNA [K01980]
AL515_01920: 23S ribosomal RNA [K01980]
AL515_02490: 23S ribosomal RNA [K01980]
AL515_02705: 23S ribosomal RNA [K01980]
AL515_03400: 23S ribosomal RNA [K01980]
AL515_05760: 23S ribosomal RNA [K01980]
AL515_17435: 23S ribosomal RNA [K01980]
AL515_21190: 23S ribosomal RNA [K01980]
rrf (AL515_01495): 5S ribosomal RNA [K01985]
rrf (AL515_01925): 5S ribosomal RNA [K01985]
rrf (AL515_02495): 5S ribosomal RNA [K01985]
rrf (AL515_02710): 5S ribosomal RNA [K01985]
rrf (AL515_03405): 5S ribosomal RNA [K01985]
rrf (AL515_05765): 5S ribosomal RNA [K01985]
rrf (AL515_17430): 5S ribosomal RNA [K01985]
rrf (AL515_21175): 5S ribosomal RNA [K01985]
rrf (AL515_21185): 5S ribosomal RNA [K01985]
AL515_09055: 30S ribosomal protein S1 [K02945]
rpsB (AL515_05590): 30S ribosomal protein S2 [K02967]
AL515_21395: 30S ribosomal protein S3 [K02982]
AL515_21305: 30S ribosomal protein S4 [K02986]
rpsE (AL515_21340): 30S ribosomal protein S5 [K02988]
AL515_03865: 30S ribosomal protein S6 [K02990]
AL515_21460: 30S ribosomal protein S7 [K02992]
AL515_21355: 30S ribosomal protein S8 [K02994]
AL515_20955: 30S ribosomal protein S9 [K02996]
AL515_21430: 30S ribosomal protein S10 [K02946]
AL515_21310: 30S ribosomal protein S11 [K02948]
AL515_21465: 30S ribosomal protein S12 [K02950]
AL515_21315: 30S ribosomal protein S13 [K02952]
AL515_21360: 30S ribosomal protein S14 [K02954]
AL515_20650: 30S ribosomal protein S15 [K02956]
AL515_17525: 30S ribosomal protein S16 [K02959]
rpsQ (AL515_21380): 30S ribosomal protein S17 [K02961]
rpsR (AL515_03875): 30S ribosomal protein S18 [K02963]
AL515_21405: 30S ribosomal protein S19 [K02965]
AL515_04925: 30S ribosomal protein S20 [K02968]
AL515_19945: 30S ribosomal protein S21 [K02970]
AL515_02555: 50S ribosomal protein L1 [K02863]
AL515_21410: 50S ribosomal protein L2 [K02886]
AL515_21425: 50S ribosomal protein L3 [K02906]
AL515_21420: 50S ribosomal protein L4 [K02926]
AL515_21365: 50S ribosomal protein L5 [K02931]
AL515_21350: 50S ribosomal protein L6 [K02933]
AL515_03880: 50S ribosomal protein L9 [K02939]
AL515_02560: 50S ribosomal protein L10 [K02864]
rplK (AL515_02550): 50S ribosomal protein L11 [K02867]
AL515_02565: 50S ribosomal protein L7/L12 [K02935]
AL515_20960: 50S ribosomal protein L13 [K02871]
AL515_21375: 50S ribosomal protein L14 [K02874]
AL515_21330: 50S ribosomal protein L15 [K02876]
AL515_21390: 50S ribosomal protein L16 [K02878]
rplQ (AL515_21295): 50S ribosomal protein L17 [K02879]
AL515_21345: 50S ribosomal protein L18 [K02881]
rplS (AL515_17510): 50S ribosomal protein L19 [K02884]
AL515_10860: 50S ribosomal protein L20 [K02887]
rplU (AL515_20765): 50S ribosomal protein L21 [K02888]
rplV (AL515_21400): 50S ribosomal protein L22 [K02890]
AL515_21415: 50S ribosomal protein L23 [K02892]
AL515_21370: 50S ribosomal protein L24 [K02895]
AL515_15430: 50S ribosomal protein L25 [K02897]
rpmA (AL515_20760): 50S ribosomal protein L27 [K02899]
AL515_00705: 50S ribosomal protein L28 [K02902]
AL515_21385: 50S ribosomal protein L29 [K02904]
AL515_21335: 50S ribosomal protein L30 [K02907]
AL515_02330: 50S ribosomal protein L31 [K02909]
AL515_07025: type
AL515_14690: 50S ribosomal protein L32 [K02911]
rpmG (AL515_00700): 50S ribosomal protein L33 [K02913]
AL515_01270: 50S ribosomal protein L34 [K02914]
AL515_10855: 50S ribosomal protein L35 [K02916]
AL515_21320: 50S ribosomal protein L36 [K02919]
AL515_22595: 50S ribosomal protein L36 [K02919]
